One subsystem of SciMM904wyr1 (JBEI/jqmm), a genome-scale metabolic model of Saccharomyces cerevisiae S288C: 18 reactions and 21 genes.

1. Acetyl CoA synthetase, EC 6.2.1.1
   Acetate + ATP + CoA -> Acetyl-CoA + AMP + Diphosphate  (peroxisome)
   Genes: ACS1

2. Alcohol dehydrogenase  reverse rxn  acetaldehyde   ethanol   mitochondrial, EC 1.1.1.1, 1.1.1.71
   Acetaldehyde + H+ + NADH -> Ethanol + NAD+  (mitochondrion)
   Genes: ADH3

3. Aldehyde dehydrogenase  acetylaldehyde  NAD   mitochondrial, EC 1.2.1.3, 1.2.1.5
   Acetaldehyde + H2O + NAD+ -> Acetate + 2 H+ + NADH  (mitochondrion)
   Genes: ALD4

4. Acetyl CoA synthetase, EC 6.2.1.1
   Acetate + ATP + CoA -> Acetyl-CoA + AMP + Diphosphate  (mitochondrion)
   Genes: ACS1

5. Acetyl CoA hydrolase  mitochondrial  irreversible, EC 3.1.2.1
   Acetyl-CoA + H2O -> Acetate + CoA + H+  (mitochondrion)
   Genes: ACH1

6. Homocitrate synthase
   Acetyl-CoA + 2-Oxoglutarate + H2O -> CoA + H+ + 2-Hydroxybutane-1,2,4-tricarboxylate  (mitochondrion)

7. Aldehyde dehydrogenase  acetylaldehyde  NADP   mitochondrial, EC 1.2.1.-, 1.2.1.4, 1.2.1.5
   Acetaldehyde + H2O + NADP+ -> Acetate + 2 H+ + NADPH  (mitochondrion)
   Genes: ALD5 or ALD4

8. D lactate dehydrogenase  mitochondrial
   2 Ferricytochrome c + D-Lactate -> 2 Ferrocytochrome c + Pyruvate  (mitochondrion)
   Genes: (CYC1 and DLD2) or (CYC7 and DLD2)

9. Formaldehyde dehydrogenase, EC 1.1.1.284, 1.2.1.1
   Formaldehyde + Reduced glutathione + NAD+ <-> S-Formylglutathione + H+ + NADH  (cytosol)
   Genes: SFA1

10. Homocitrate synthase
   Acetyl-CoA + 2-Oxoglutarate + H2O -> CoA + H+ + 2-Hydroxybutane-1,2,4-tricarboxylate  (nucleus)
   Genes: LYS21 or LYS20

11. L Lactate dehydrogenase  cytosolicmitochondrial
   L-Lactate [cytosol] + 2 Ferricytochrome c [mitochondrion] -> Pyruvate [cytosol] + 2 Ferrocytochrome c [mitochondrion]
   Genes: (CYB2 and CYC7) or (CYB2 and CYC1)

12. Pyruvate decarboxylase, EC 4.1.1.1
   H+ + Pyruvate -> Acetaldehyde + CO2  (cytosol)
   Genes: PDC6 or PDC5 or PDC1

13. Alcohol dehydrogenase  reverse rxn  acetaldehyde   ethanol, EC 1.1.1.1, 1.1.1.71
   Acetaldehyde + H+ + NADH -> Ethanol + NAD+  (cytosol)
   Genes: ADH1 or ADH4 or ADH5

14. ALCD2if
   Ethanol + NAD+ -> Acetaldehyde + H+ + NADH  (cytosol)
   Genes: ADH2

15. Alcohol dehydrogenase (ethanol), EC 1.1.1.1, 1.1.1.71
   Ethanol + NAD+ <-> Acetaldehyde + H+ + NADH  (cytosol)
   Genes: SFA1

16. Aldehyde dehydrogenase (acetaldehyde, NADP), EC 1.2.1.-, 1.2.1.4, 1.2.1.5
   Acetaldehyde + H2O + NADP+ -> Acetate + 2 H+ + NADPH  (cytosol)
   Genes: ALD6

17. Acetyl-CoA synthetase, EC 6.2.1.1
   Acetate + ATP + CoA -> Acetyl-CoA + AMP + Diphosphate  (cytosol)
   Genes: ACS2

18. Pyruvate decarboxylase  acetoin forming
   Acetaldehyde + H+ + Pyruvate -> (R)-Acetoin + CO2  (cytosol)
   Genes: PDC1 or PDC6 or PDC5

Subsystem: Pyruvate Metabolism